CoA synthesis in Dolosigranulum pigrum KPL1931 CDC4294 98
Subsystem of AGORA2 Dolosigranulum pigrum KPL1931 CDC4294 98, a genome-scale metabolic model of Dolosigranulum pigrum KPL1931 CDC4294 98, version 2.01. It holds 8 reactions and 6 genes.

- apoprotein + Coenzyme A → acyl carrier protein + proton + adenosine 3,5-bismonophosphate(4-) in the cytosol. acyl-carrier protein synthase (EC 2.7.8.7), encoded by B8A44_RS08770.
- 2-Dehydropantoate + proton + Nicotinamide adenine dinucleotide phosphate - reduced ⇌ Nicotinamide adenine dinucleotide phosphate + (R)-Pantoate in the cytosol. 2 dehydropantoate 2 reductase (EC 1.1.1.169), encoded by B8A44_RS01225.
- ATP + (R)-Pantothenate → D-4-Phosphopantothenate + ADP + proton in the cytosol. Pantothenate Kinase (EC 2.7.1.33), encoded by B8A44_RS00665.
- D-4-Phosphopantothenate + ATP + L-cysteine → N-((R)-4-Phosphopantothenoyl)-L-cysteine + AMP + proton + Diphosphate in the cytosol. Phosphopantothenate-Cysteine Ligase (EC 6.3.2.-, 6.3.2.5), encoded by B8A44_RS02815.
- N-((R)-4-Phosphopantothenoyl)-L-cysteine + proton → Carbon dioxide + Pantetheine 4-phosphate in the cytosol. Phosphopantothenoylcysteine Decarboxylase (EC 4.1.1.36), encoded by B8A44_RS02815 and B8A44_RS02815.
- ATP + proton + Pantetheine 4-phosphate → Dephospho-CoA + Diphosphate in the cytosol. Phosphopantetheine Adenylyltransferase (Ec 2.7.7.3), encoded by B8A44_RS04860.
- ATP + Dephospho-CoA → ADP + Coenzyme A + proton in the cytosol. Dephospho Coenzyme A Kinase (EC 2.7.1.24), encoded by B8A44_RS06830.
- D-4-Phosphopantothenate + CTP + L-cysteine → N-((R)-4-Phosphopantothenoyl)-L-cysteine + CMP + proton + Diphosphate in the cytosol. (R)-4-Phosphopantothenate:L-Cysteine Ligase Ec:6.3.2.5, encoded by B8A44_RS02815.

Genes: B8A44_RS08770, B8A44_RS06830, B8A44_RS01225, B8A44_RS00665, B8A44_RS02815, B8A44_RS04860